One subsystem of Path2Models BMID000000140734, a genome-scale metabolic model of Sinorhizobium meliloti (strain AK83): 14 reactions and 21 genes.
The model assigns no subsystems; reactions are grouped by the KEGG pathway of their KEGG reaction, so a group may be only a fragment of its pathway. Arrows are two-way because the pipeline did not curate directions.

reaction | equation | compartment | EC | gene rule | PMID
Biotinyl-5'-AMP:apo-[carboxylase] ligase (AMP-forming) | H(+) + AMP + Holo-[carboxylase] <=> biotinyl-5'-AMP + Apo-[carboxylase] | intracellular | 6.3.4.10, 6.3.4.11, 6.3.4.15, 6.3.4.9 | Sinme_1077 | -
biotin:CoA ligase (AMP-forming) | H(+) + ATP + biotin <=> diphosphate(3-) + biotinyl-5'-AMP | intracellular | 6.2.1.11, 6.3.4.10, 6.3.4.11, 6.3.4.15, 6.3.4.9 | Sinme_1077 | -
6-Carboxyhyxanoate:CoA ligase (AMP-forming) | diphosphate(3-) + AMP + pimeloyl-CoA(5-) <=> CoA + pimelate(2-) + ATP | intracellular | 6.2.1.14 | MetaCyc_GJDT_222_MONOMER | -
3-hydroxyglutaryl-[acp]-methyl-ester:NADP+ oxidoreductase | H(+) + NADPH + 3-Ketoglutaryl-[acp] methyl ester <=> NADP(+) + 3-Hydroxyglutaryl-[acp] methyl ester | intracellular | 1.1.1.100 | Sinme_0938 or Sinme_3066 or Sinme_3693 or Sinme_5275 or Sinme_5859 or Sinme_6332 | -
3-hydroxyglutaryl-[acp]-methyl-ester hydro-lyase | H2O + Enoylglutaryl-[acp] methyl ester <=> 3-Hydroxyglutaryl-[acp] methyl ester | intracellular | 4.2.1.59 | Sinme_1307 or Sinme_1912 | -
glutaryl-[acp]-methyl-ester:NADP+ oxidoreductase | H(+) + NADPH + Enoylglutaryl-[acp] methyl ester <=> NADP(+) + Glutaryl-[acp] methyl ester | intracellular | 1.3.1.10 | Sinme_0605 or Sinme_3573 | -
glutaryl-[acp]-methyl-ester:malonyl-[acyl-carrier protein] C-acyltransferase (decarboxylating) | CO(2) + holo-[acyl-carrier protein] + 3-Ketopimeloyl-[acp] methyl ester <=> carboxyacetyl-[acyl-carrier protein] + Glutaryl-[acp] methyl ester | intracellular | 2.3.1.179, 2.3.1.41 | Sinme_3574 or Sinme_0940 or Sinme_1910 or Sinme_1911 | -
malonyl-[acyl-carrier protein]-methyl-ester:malonyl-[acyl-carrier protein] C-acyltransferase | CO(2) + holo-[acyl-carrier protein] + 3-Ketoglutaryl-[acp] methyl ester <=> carboxyacetyl-[acyl-carrier protein] + Malonyl-[acp] methyl ester | intracellular | 2.3.1.179, 2.3.1.41 | Sinme_3574 or Sinme_0940 or Sinme_1910 or Sinme_1911 | -
3-hydroxypimeloyl-[acp]-methyl-ester:NADP+ oxidoreductase | H(+) + NADPH + 3-Ketopimeloyl-[acp] methyl ester <=> NADP(+) + 3-Hydroxypimeloyl-[acp] methyl ester | intracellular | 1.1.1.100 | Sinme_0938 or Sinme_3066 or Sinme_3693 or Sinme_5275 or Sinme_5859 or Sinme_6332 | -
3-hydroxypimeloyl-[acp]-methyl-ester hydro-lyase | H2O + Enoylpimeloyl-[acp] methyl ester <=> 3-Hydroxypimeloyl-[acp] methyl ester | intracellular | 4.2.1.59 | Sinme_1307 or Sinme_1912 | -
pimelyl-[acyl-carrier protein]-methyl-ester:NADP+ oxidoreductase | H(+) + NADPH + Enoylpimeloyl-[acp] methyl ester <=> Pimelyl-[acyl-carrier protein] methyl ester + NADP(+) | intracellular | 1.3.1.10 | Sinme_0605 or Sinme_3573 | -
6-Carboxyhexanoyl-CoA:L-alanine C-carboxyhexanoyltransferase (decarboxylating) | H(+) + L-alanine zwitterion + pimeloyl-CoA(5-) <=> 8-amino-7-oxononanoic acid zwitterion + CoA + CO(2) | intracellular | 2.3.1.47 | MetaCyc_GJDT_6730_MONOMER or MetaCyc_GJDT_6807_MONOMER or MetaCyc_GJDT_222_MONOMER | -
S-Adenosyl-L-methionine:8-amino-7-oxononanoate aminotransferase | 8-amino-7-oxononanoic acid zwitterion + S-adenosyl-L-methionine <=> 7,8-diaminononanoate cation + S-adenosyl-4-methylthio-2-oxobutanoate | intracellular | 2.6.1.62 | MetaCyc_GJDT_3822_MONOMER or MetaCyc_GJDT_3864_MONOMER or MetaCyc_GJDT_6291_MONOMER | -
7,8-Diaminononanoate:carbon-dioxide cyclo-ligase | 3 H(+) + dethiobiotin(1-) + ADP + phosphate <=> 7,8-diaminononanoate cation + CO(2) + ATP | intracellular | 6.3.3.3 | - | -

Genes: Sinme_1077, Sinme_0938, Sinme_3066, Sinme_3693, Sinme_5275, Sinme_5859, Sinme_6332, Sinme_1307, Sinme_1912, Sinme_0605, Sinme_3573, Sinme_3574, Sinme_0940, Sinme_1910, Sinme_1911, MetaCyc_GJDT_222_MONOMER, MetaCyc_GJDT_6730_MONOMER, MetaCyc_GJDT_6807_MONOMER, MetaCyc_GJDT_3822_MONOMER, MetaCyc_GJDT_3864_MONOMER, MetaCyc_GJDT_6291_MONOMER

Subsystem: Biotin metabolism